biotin biosynthesis I in an organism or community that the file does not name
Subsystem of unknown_taxon_SEED_model (freiburgermsu/CommScores), a genome-scale metabolic model of an organism or community that the file does not name. It holds 10 reactions and 19 genes.
The model file names no subsystems; reactions are grouped by the subsystem or pathway that their identifiers have in BiGG, VMH, KEGG or MetaCyc, so a group may be only a fragment of its pathway.

1. rxn41452_c0, EC 2.1.1.197
   S-Adenosyl-L-methionine + Malonyl-acyl-carrierprotein- ⇌ S-Adenosyl-homocysteine + Malonyl-acp-methyl-ester  (cytosol)
   Genes: PAg2_S8_assembly.RAST.CDS.59 or PAg2_S8_assembly.RAST.CDS.59_mRNA

2. 3 oxo glutaryl acp methyl ester synthase
   Malonyl-acyl-carrierprotein- + Malonyl-acp-methyl-ester ⇌ CO2 + ACP + 3-Ketoglutaryl-ACP-methyl-ester  (cytosol)
   Genes: (PAg2_S8_assembly.RAST.CDS.3148 or PAg2_S8_assembly.RAST.CDS.3148_mRNA) or PAg2_S8_assembly.RAST.CDS.309 or (PAg2_S8_assembly.RAST.CDS.361 or PAg2_S8_assembly.RAST.CDS.361_mRNA or PAg2_S8_assembly.RAST.CDS.3668 or PAg2_S8_assembly.RAST.CDS.3668_mRNA) or PAg2_S8_assembly.RAST.CDS.306 or PAg2_S8_assembly.RAST.CDS.294

3. 3-oxo-glutaryl-[acp] methyl ester reductase, EC 1.1.1.100
   NADPH + H+ + 3-Ketoglutaryl-ACP-methyl-ester ⇌ NADP + 3-Hydroxyglutaryl-ACP-methyl-ester  (cytosol)
   Genes: PAg2_S8_assembly.RAST.CDS.359 or PAg2_S8_assembly.RAST.CDS.308

4. RXN-11477, EC 4.2.1.59
   3-Hydroxyglutaryl-ACP-methyl-ester → H2O + Enoylglutaryl-ACP-methyl-esters  (cytosol)
   Genes: PAg2_S8_assembly.RAST.CDS.4486 or PAg2_S8_assembly.RAST.CDS.4486_mRNA

5. RXN-11478, EC 1.3.1.10
   NADPH + H+ + Enoylglutaryl-ACP-methyl-esters ⇌ NADP + Glutaryl-ACP-methyl-esters  (cytosol)
   Genes: PAg2_S8_assembly.RAST.CDS.953 or PAg2_S8_assembly.RAST.CDS.953_mRNA

6. RXN-11479, EC 2.3.1.41
   Malonyl-acyl-carrierprotein- + Glutaryl-ACP-methyl-esters → CO2 + ACP + 3-Ketopimeloyl-ACP-methyl-esters  (cytosol)
   Genes: (PAg2_S8_assembly.RAST.CDS.3148 or PAg2_S8_assembly.RAST.CDS.3148_mRNA) and PAg2_S8_assembly.RAST.CDS.294 and PAg2_S8_assembly.RAST.CDS.309 and PAg2_S8_assembly.RAST.CDS.306

7. 3-oxo-pimeloyl-[acp] methyl ester reductase, EC 1.1.1.100
   NADPH + H+ + 3-Ketopimeloyl-ACP-methyl-esters ⇌ NADP + 3-hydroxypimeloyl-ACP-methyl-esters  (cytosol)
   Genes: PAg2_S8_assembly.RAST.CDS.359 or PAg2_S8_assembly.RAST.CDS.308

8. RXN-11481, EC 4.2.1.59
   3-hydroxypimeloyl-ACP-methyl-esters → H2O + Enoylpimeloyl-ACP-methyl-esters  (cytosol)
   Genes: PAg2_S8_assembly.RAST.CDS.4486 or PAg2_S8_assembly.RAST.CDS.4486_mRNA

9. RXN-11482, EC 1.3.1.10
   NADPH + H+ + Enoylpimeloyl-ACP-methyl-esters ⇌ NADP + O-[S-(6-methoxycarbonylhexanoyl)pantetheine-4'-phosphoryl]-L-serine(1-) residue  (cytosol)
   Genes: PAg2_S8_assembly.RAST.CDS.953 or PAg2_S8_assembly.RAST.CDS.953_mRNA

10. biotin synthase, EC 2.8.1.6
   2 S-Adenosyl-L-methionine + L-Cysteine + Dethiobiotin → L-Alanine + 2 L-Methionine + BIOT + 2 5'-Deoxyadenosine  (cytosol)
   Genes: PAg2_S8_assembly.RAST.CDS.57 or PAg2_S8_assembly.RAST.CDS.57_mRNA